Reactions with no subsystem in Lactobacillus reuteri (strain DSM 20016) (part 1 of 4)
Subsystem of Path2Models BMID000000141429, a genome-scale metabolic model of Lactobacillus reuteri (strain DSM 20016). It holds 522 reactions and 282 genes.

- H2O + cystathionine <=> homocysteine zwitterion + NH4(+) + pyruvate in the intracellular. Cystathionine L-homocysteine-lyase (deaminating) (EC 4.4.1.8), encoded by Lreu_0293 or Lreu_1912. KEGG R01285.
- H(+) + 2 L-methionine zwitterion <=> S-methyl-L-methionine zwitterion + homocysteine zwitterion in the intracellular. MNXR2930_i (EC 2.1.1.10), encoded by MetaCyc_GC7Y_1102_MONOMER.
- NH4(+) + 2-oxobutanoate <=> L-homoserine zwitterion in the intracellular. MNXR5580_i (EC 4.4.1.1), encoded by MetaCyc_GC7Y_307_MONOMER.
- L-homoserine zwitterion <=> H(+) + 2-aminobut-2-enoate: C4H6NO2 + H2O in the intracellular. RXN-14049, encoded by MetaCyc_GC7Y_307_MONOMER.
- L-cystathionine dizwitterion <=> H(+) + 2-aminobut-2-enoate: C4H6NO2 + L-cysteine zwitterion in the intracellular. RXN-14048, encoded by MetaCyc_GC7Y_307_MONOMER.
- H(+) + thioredoxin + trioxidosulfanidosulfate(1-) + O-acetyl-L-serine zwitterion <=> thioredoxin disulfide + acetate + L-cysteine zwitterion + HSO(3)(-) in the intracellular. O3-acetyl-L-serine:thiosulfate 2-amino-2-carboxyethyltransferase (reducing, L-cysteine-forming) (EC 2.5.1.47, 2.5.1.49, 4.2.99.8), encoded by Lreu_1553 or Lreu_1792. KEGG R04859.
- 2 H(+) + acetate + L-selenocysteine zwitterion <=> H(+) + O-acetyl-L-serine zwitterion + hydrogen selenide in the intracellular. O3-Acetyl-L-serine acetate-lyase (adding hydrogen sulfide) (EC 2.5.1.47), encoded by MetaCyc_GC7Y_1875_MONOMER. KEGG R03601.
- H(+) + S-adenosyl-L-homocysteine + acetate + precorrin-6A <=> precorrin-5(8-) + S-adenosyl-L-methionine + H2O in the intracellular. MNXR32316_i (EC 2.1.1.152), no gene assigned.
- S-adenosyl-L-homocysteine + precorrin-2(7-) <=> S-adenosyl-L-methionine + precorrin-1(8-) in the intracellular. MNXR6043_i (EC 2.1.1.107), encoded by MetaCyc_GC7Y_349_MONOMER or MetaCyc_GC7Y_1795_MONOMER.
- H(+) + S-adenosyl-L-homocysteine + precorrin-1(8-) <=> S-adenosyl-L-methionine + uroporphyrinogen III(8-) in the intracellular. S-adenosyl-L-methionine:uroporphyrinogen-III C-methyltransferase (EC 2.1.1.107), encoded by MetaCyc_GC7Y_1787_MONOMER or MetaCyc_GC7Y_1795_MONOMER. KEGG R07237.
- H(+) + 2 S-adenosyl-L-homocysteine + precorrin-2(7-) <=> 2 S-adenosyl-L-methionine + uroporphyrinogen III(8-) in the intracellular. MNXR5286_i (EC 2.1.1.107), encoded by MetaCyc_GC7Y_1795_MONOMER.
- 2 H(+) + an epoxyqueuosine34 in tRNA + adenine + L-methionine zwitterion <=> a 7-aminomethyl-7-deazaguanosine34 in tRNA + S-adenosyl-L-methionine in the intracellular. MNXR24120_i (EC 2.4.99.17), no gene assigned.
- 7-ammoniomethyl-7-deazaguanine + a guanine34 in tRNA <=> a 7-aminomethyl-7-deazaguanosine34 in tRNA + guanine in the intracellular. MNXR63854_i (EC 2.4.2.29), encoded by MetaCyc_GC7Y_547_MONOMER.
- H2O + guanosine <=> aldehydo-D-ribose + guanine in the intracellular. MNXR24172_i (EC 3.2.2.1), no gene assigned.
- H2O + xanthosine <=> aldehydo-D-ribose + 9H-xanthine in the intracellular. MNXR24171_i (EC 3.2.2.1), encoded by MetaCyc_GC7Y_924_MONOMER.
- H2O + purine ribonucleoside <=> aldehydo-D-ribose + purine nucleobase in the intracellular. MNXR37246_i (EC 3.2.2.1), encoded by MetaCyc_GC7Y_924_MONOMER.
- H2O + inosine <=> aldehydo-D-ribose + hypoxanthine in the intracellular. MNXR20463_i (EC 3.2.2.2), no gene assigned.
- H2O + uridine <=> uracil + aldehydo-D-ribose in the intracellular. MNXR6175_i (EC 3.2.2.3), no gene assigned.
- H2O + cytidine <=> aldehydo-D-ribose + cytosine in the intracellular. MNXR5507_i (EC 3.2.2.-), no gene assigned.
- beta-D-ribose <=> aldehydo-D-ribose in the intracellular. MNXR24255_i, no gene assigned.
- H(+) + ADP + D-ribose 5-phosphate <=> aldehydo-D-ribose + ATP in the intracellular. MNXR62118_i (EC 2.7.1.15), encoded by MetaCyc_GC7Y_419_MONOMER or MetaCyc_GC7Y_1348_MONOMER.
- uracil + an AP(apurinic or apyrimidinic) site created by glycosylic bond cleavage <=> a DNA with uracil in the intracellular. MNXR24137_i (EC 3.2.2.27), encoded by MetaCyc_GC7Y_412_MONOMER.
- H2O + hypoxanthine <=> 6,8-dihydroxypurine in the intracellular. MNXR23436_i, no gene assigned.
- H2O + 8-hydroxypurine <=> 6,8-dihydroxypurine in the intracellular. MNXR23439_i, no gene assigned.
- H2O + 6,8-dihydroxypurine <=> 4 H(+) + urate in the intracellular. MNXR63612_i, no gene assigned.
- 2 H(+) + NADH(2-) + urate <=> 9H-xanthine + H2O + NAD(+) in the intracellular. MNXR26379_i (EC 1.17.1.4), no gene assigned.
- CoA + pyruvate + NAD(+) <=> NADH(2-) + CO(2) + acetyl-CoA(4-) in the intracellular. pyruvate:NAD+ 2-oxidoreductase (CoA-acetylating) (EC 1.2.1.-, 1.2.1.51, 1.2.4.1, 1.8.1.4, 2.3.1.12), encoded by Lreu_0631 or Lreu_0632 or Lreu_0633 or Lreu_0634. KEGG R00209.
- acetyl-CoA(4-) + Carboxybiotin-carboxyl-carrier protein <=> malonyl-CoA(5-) + Holo-[carboxylase] in the intracellular. Acetyl-CoA:carbon-dioxide ligase (ADP-forming) (EC 6.4.1.2), encoded by Lreu_0982 or Lreu_0983 or Lreu_0984 or Lreu_0986. KEGG R04386.
- ATP + bicarbonate + Holo-[carboxylase] <=> Carboxybiotin-carboxyl-carrier protein + ADP + phosphate in the intracellular. biotin-carboxyl-carrier-protein:carbon-dioxide ligase (ADP-forming) (EC 6.3.4.14), encoded by Lreu_0984 or Lreu_0982 or Lreu_0983 or Lreu_0986. KEGG R04385.
- CoA + a [pyruvate dehydrogenase E2 protein] N6-S-acetyldihydrolipoyl-L-lysine <=> a [pyruvate dehydrogenase E2 protein] N6-dihydrolipoyl-L-lysine + acetyl-CoA(4-) in the intracellular. MNXR24111_i (EC 2.3.1.12), no gene assigned.
- H(+) + NADH(2-) + a [pyruvate dehydrogenase E2 protein] N6-lipoyl-L-lysine <=> a [pyruvate dehydrogenase E2 protein] N6-dihydrolipoyl-L-lysine + NAD(+) in the intracellular. MNXR24110_i (EC 1.8.1.4), encoded by MetaCyc_GC7Y_680_MONOMER.
- CoA + 2-oxoglutarate + NAD(+) <=> NADH(2-) + CO(2) + succinyl-CoA(5-) in the intracellular. 2-Oxoglutarate dehydrogenase complex (EC 1.2.1.52, 1.2.4.2, 1.8.1.4, 2.3.1.61), encoded by Lreu_0634. KEGG R08549.
- 2 H(+) + 2-oxoglutarate + Enzyme N6-(lipoyl)lysine <=> CO(2) + [Dihydrolipoyllysine-residue succinyltransferase] S-succinyldihydrolipoyllysine in the intracellular. 2-oxoglutarate:[dihydrolipoyllysine-residue succinyltransferase]-lipoyllysine 2-oxidoreductase (decarboxylating, acceptor-succinylating) (EC 1.2.4.2), encoded by Lreu_0634. KEGG R01700.
- glycine + a [glycine-cleavage complex H protein] N6-lipoyl-L-lysine <=> a [glycine-cleavage complex H protein] N6-aminomethyldihydrolipoyl-L-lysine + CO(2) in the intracellular. MNXR20389_i (EC 1.4.4.2), no gene assigned.
- a [glycine-cleavage complex H protein] N6-aminomethyldihydrolipoyl-L-lysine + (6S)-5,6,7,8-tetrahydrofolate <=> a [glycine-cleavage complex H protein] N6-dihydrolipoyl-L-lysine + NH4(+) + (6R)-5,10-methylenetetrahydrofolate in the intracellular. MNXR20390_i (EC 2.1.2.10), no gene assigned.
- H(+) + NADH(2-) + a [glycine-cleavage complex H protein] N6-lipoyl-L-lysine <=> a [glycine-cleavage complex H protein] N6-dihydrolipoyl-L-lysine + NAD(+) in the intracellular. MNXR23378_i (EC 1.8.1.4), no gene assigned.
- phytenal: C20H38O + NAD(+) + H2O <=> phytenate: C20H37O2 + NADH(2-) + 2 H(+) in the intracellular. RXN66-479, no gene assigned.
- H(+) + NADH(2-) + 17alpha-hydroxypregn-5-ene-3,20-dione <=> 17alpha-hydroxypregnenolone + NAD(+) in the intracellular. MNXR11285_i (EC 1.1.1.145), encoded by MetaCyc_GC7Y_186_MONOMER.
- NAD(+) <=> cyclic ADP-ribose: C15H20N5O13P2 + nicotinamide in the intracellular. RXN-13872, no gene assigned.
- cyclic ADP-ribose: C15H20N5O13P2 + H2O <=> ADP-D-ribose + H(+) in the intracellular. RXN-13873, no gene assigned.
- H(+) + NADH(2-) + a 3-oxo-δ5-steroid <=> a 3β-hydroxy-δ5-steroid + NAD(+) in the intracellular. MNXR19173_i (EC 1.1.1.145), encoded by MetaCyc_GC7Y_186_MONOMER.
- H(+) + NADH(2-) + pregn-5-ene-3,20-dione <=> pregnenolone + NAD(+) in the intracellular. MNXR24684_i (EC 1.1.1.145), encoded by MetaCyc_GC7Y_186_MONOMER.
- H(+) + NADH(2-) + 3-oxo-24-ethyl-cholest-5-ene <=> sitosterol + NAD(+) in the intracellular. MNXR22367_i (EC 1.1.1.145), encoded by MetaCyc_GC7Y_186_MONOMER.
- H(+) + NADH(2-) + cholest-5-en-3-one <=> cholesterol + NAD(+) in the intracellular. MNXR22309_i (EC 1.1.1.145), encoded by MetaCyc_GC7Y_186_MONOMER.
- H(+) + NADH(2-) + 3-dehydrocholate <=> isocholate + NAD(+) in the intracellular. MNXR21503_i, encoded by MetaCyc_GC7Y_186_MONOMER.
- H(+) + NADH(2-) + FMNH2 + dioxygen <=> 5,6-dimethylbenzimidazole + D-erythrose 4-phosphate(2-) + unknown + NAD(+) in the intracellular. MNXR23444_i (EC 1.14.99.40), no gene assigned.
- DNA + NAD(+) + (deoxynucleotides)(m) <=> AMP + beta-nicotinamide D-ribonucleotide + (deoxynucleotides)(m) in the intracellular. MNXR61938_i (EC 6.5.1.2), encoded by MetaCyc_GC7Y_1522_MONOMER.
- (-)-ureidoglycolate + NAD(+) <=> oxalurate + NADH(2-) + H(+) in the intracellular. RXN0-7024, encoded by MetaCyc_GC7Y_762_MONOMER.
- 2 H(+) + AMP + NMNH <=> NADH(2-) + H2O in the intracellular. MNXR9877_i (EC 3.6.1.18, 3.6.1.22, 3.6.1.9), encoded by MetaCyc_GC7Y_1948_MONOMER.
- H(+) + NADH(2-) + 3-methylthiopropanal <=> 3-methylthiopropanol + NAD(+) in the intracellular. MNXR22914_i (EC 1.1.1.1), encoded by MetaCyc_GC7Y_335_MONOMER or MetaCyc_GC7Y_1574_MONOMER or MetaCyc_GC7Y_1661_MONOMER or MetaCyc_GC7Y_1672_MONOMER or MetaCyc_GC7Y_1753_MONOMER or MetaCyc_GC7Y_1943_MONOMER.
- H2O + octanal + NAD(+) <=> 2 H(+) + NADH(2-) + octanoate in the intracellular. MNXR20704_i (EC 1.2.1.3), encoded by MetaCyc_GC7Y_36_MONOMER.
- H(+) + NADH(2-) + ketone <=> a secondary alcohol + NAD(+) in the intracellular. Secondary_alcohol:NAD+ oxidoreductase (EC 1.1.1.1, 1.1.1.-), encoded by MetaCyc_GC7Y_335_MONOMER or MetaCyc_GC7Y_1574_MONOMER or MetaCyc_GC7Y_1619_MONOMER or MetaCyc_GC7Y_1661_MONOMER or MetaCyc_GC7Y_1672_MONOMER or MetaCyc_GC7Y_1753_MONOMER or MetaCyc_GC7Y_1943_MONOMER. KEGG R00624.
- H(+) + NADH(2-) + 3-methoxy-4-hydroxyphenylglycolaldehyde <=> 3-methoxy-4-hydroxyphenylglycol + NAD(+) in the intracellular. MNXR21100_i (EC 1.1.1.1), encoded by MetaCyc_GC7Y_335_MONOMER or MetaCyc_GC7Y_1574_MONOMER or MetaCyc_GC7Y_1661_MONOMER or MetaCyc_GC7Y_1672_MONOMER or MetaCyc_GC7Y_1753_MONOMER or MetaCyc_GC7Y_1943_MONOMER.
- phytol + NAD(+) <=> phytenal: C20H38O + NADH(2-) + H(+) in the intracellular. RXN66-478, encoded by MetaCyc_GC7Y_335_MONOMER or MetaCyc_GC7Y_1574_MONOMER or MetaCyc_GC7Y_1661_MONOMER or MetaCyc_GC7Y_1672_MONOMER or MetaCyc_GC7Y_1753_MONOMER or MetaCyc_GC7Y_1943_MONOMER.
- H(+) + NADH(2-) + 3-methylbutanal <=> isoamylol + NAD(+) in the intracellular. 3-Methylbutanol:NAD(P) oxidoreductase (EC 1.1.1.1, 1.1.1.265), encoded by MetaCyc_GC7Y_335_MONOMER or MetaCyc_GC7Y_1574_MONOMER or MetaCyc_GC7Y_1661_MONOMER or MetaCyc_GC7Y_1672_MONOMER or MetaCyc_GC7Y_1753_MONOMER or MetaCyc_GC7Y_1943_MONOMER. KEGG R05685.
- H(+) + NADH(2-) + 3-indoleglycolaldehyde <=> NAD(+) + indole-3-glycol in the intracellular. MNXR22689_i (EC 1.1.1.1), encoded by MetaCyc_GC7Y_335_MONOMER or MetaCyc_GC7Y_1574_MONOMER or MetaCyc_GC7Y_1661_MONOMER or MetaCyc_GC7Y_1672_MONOMER or MetaCyc_GC7Y_1753_MONOMER or MetaCyc_GC7Y_1943_MONOMER.
- H(+) + NADH(2-) + isobutyraldehyde <=> isobutanol + NAD(+) in the intracellular. MNXR22890_i (EC 1.1.1.1), encoded by MetaCyc_GC7Y_335_MONOMER or MetaCyc_GC7Y_1574_MONOMER or MetaCyc_GC7Y_1661_MONOMER or MetaCyc_GC7Y_1672_MONOMER or MetaCyc_GC7Y_1753_MONOMER or MetaCyc_GC7Y_1943_MONOMER.
- H(+) + NADH(2-) + 2-methylbutanal <=> 2-methylbutan-1-ol + NAD(+) in the intracellular. MNXR22908_i (EC 1.1.1.1), encoded by MetaCyc_GC7Y_335_MONOMER or MetaCyc_GC7Y_1574_MONOMER or MetaCyc_GC7Y_1661_MONOMER or MetaCyc_GC7Y_1672_MONOMER or MetaCyc_GC7Y_1753_MONOMER or MetaCyc_GC7Y_1943_MONOMER.
- H(+) + NADH(2-) + a crotonyl-[acp] <=> a butyryl-[acp] + NAD(+) in the intracellular. MNXR23948_i (EC 1.3.1.9), encoded by MetaCyc_GC7Y_1037_MONOMER.
- H(+) + a butyryl-[acp] + malonyl-CoA <=> CoA + CO(2) + a 3-oxo-hexanoyl-[acp] in the intracellular. MNXR63792_i (EC 2.3.1.41), encoded by MetaCyc_GC7Y_1043_MONOMER or MetaCyc_GC7Y_1047_MONOMER.
- H(+) + NADPH + a 3-oxo-hexanoyl-[acp] <=> an (R)-3-hydroxyhexanoyl-[acp] + NADP(+) in the intracellular. MNXR23864_i (EC 1.1.1.100), no gene assigned.
- H2O + a trans hex-2-enoyl-[acp] <=> an (R)-3-hydroxyhexanoyl-[acp] in the intracellular. MNXR23865_i (EC 4.2.1.59), no gene assigned.
- H(+) + NADPH + precorrin-6A <=> NADP(+) + precorrin-6B in the intracellular. MNXR32099_i (EC 1.3.1.54), encoded by MetaCyc_GC7Y_1796_MONOMER.
- H(+) + NADPH + a 3-oxo-palmitoyl-[acp] <=> an (R)-3-hydroxypalmitoyl-[acp] + NADP(+) in the intracellular. MNXR23882_i (EC 1.1.1.100), no gene assigned.
- H2O + a trans hexadecenoyl-[acp] <=> an (R)-3-hydroxypalmitoyl-[acp] in the intracellular. MNXR20008_i (EC 4.2.1.59), no gene assigned.
- H(+) + NADPH + a 3-oxo-myristoyl-[acp] <=> NADP(+) + an (3R)-3-hydroxymyristoyl-[acp] in the intracellular. MNXR23878_i (EC 1.1.1.100), no gene assigned.
- H2O + a trans tetradec-2-enoyl-[acp] <=> an (3R)-3-hydroxymyristoyl-[acp] in the intracellular. MNXR23879_i (EC 4.2.1.59), encoded by MetaCyc_GC7Y_1041_MONOMER.
- H(+) + NADPH + a 3-oxo-dodecanoyl-[acp] <=> a (R)-3-hydroxydodecanoyl-[acp] + NADP(+) in the intracellular. MNXR23874_i (EC 1.1.1.100), no gene assigned.
- H2O + a trans dodec-2-enoyl-[acp] <=> a (R)-3-hydroxydodecanoyl-[acp] in the intracellular. MNXR23875_i (EC 4.2.1.59), no gene assigned.
- H(+) + NADPH + a 3-oxo-decanoyl-[acp] <=> NADP(+) + an (R)-3-hydroxydecanoyl-[acp] in the intracellular. MNXR23871_i (EC 1.1.1.100), no gene assigned.
- H2O + a trans-Δ2-decenoyl-[acp] <=> an (R)-3-hydroxydecanoyl-[acp] in the intracellular. MNXR20342_i (EC 4.2.1.59), no gene assigned.
- H(+) + NADPH + a 3-oxo-octanoyl-[acp] <=> a (R)-3-hydroxyoctanoyl-[acp] + NADP(+) in the intracellular. MNXR23868_i (EC 1.1.1.100), no gene assigned.
- H2O + a trans oct-2-enoyl-[acp] <=> a (R)-3-hydroxyoctanoyl-[acp] in the intracellular. MNXR20007_i (EC 4.2.1.59), no gene assigned.
- H(+) + NADPH + an acetoacetyl-[acp] <=> NADP(+) + a (R)-3-hydroxybutanoyl-[acp] in the intracellular. MNXR23861_i (EC 1.1.1.100), no gene assigned.
- H2O + a crotonyl-[acp] <=> a (R)-3-hydroxybutanoyl-[acp] in the intracellular. MNXR20006_i (EC 4.2.1.59), no gene assigned.
- H(+) + NADPH + a 3-oxoacyl-[acp] <=> NADP(+) + a (3R)-3-hydroxyacyl-[acyl-carrier protein] in the intracellular. MNXR19616_i (EC 1.1.1.100), no gene assigned.
- H2O + a trans-2-enoyl-[acyl-carrier protein] <=> a (3R)-3-hydroxyacyl-[acyl-carrier protein] in the intracellular. MNXR19611_i (EC 4.2.1.59), encoded by MetaCyc_GC7Y_1049_MONOMER.
- H(+) + a trans-2-enoyl-[acyl-carrier protein] + NADPH <=> NADP(+) + a 2,3,4-saturated fatty acyl-[acp] in the intracellular. MNXR20331_i (EC 1.3.1.10), no gene assigned.
- CO(2) + a 3-oxoacyl-[acp] + holo-[acyl-carrier protein] <=> a 2,3,4-saturated fatty acyl-[acp] + a malonyl-[acp] in the intracellular. MNXR36837_i (EC 2.3.1.41), encoded by MetaCyc_GC7Y_1043_MONOMER or MetaCyc_GC7Y_1047_MONOMER.
- H(+) + NADH(2-) + a trans-2-enoyl-[acyl-carrier protein] <=> a 2,3,4-saturated fatty acyl-[acp] + NAD(+) in the intracellular. MNXR20330_i (EC 1.3.1.9), encoded by MetaCyc_GC7Y_1037_MONOMER.
- H(+) + NADH(2-) + a trans-Δ2-decenoyl-[acp] <=> a decanoyl-[acp] + NAD(+) in the intracellular. MNXR23951_i (EC 1.3.1.9), encoded by MetaCyc_GC7Y_1037_MONOMER.
- CO(2) + a 3-oxo-dodecanoyl-[acp] + holo-[acyl-carrier protein] <=> a decanoyl-[acp] + a malonyl-[acp] in the intracellular. MNXR37883_i (EC 2.3.1.41), encoded by MetaCyc_GC7Y_1043_MONOMER or MetaCyc_GC7Y_1047_MONOMER.
- H(+) + a decanoyl-[acp] + malonyl-CoA <=> CoA + CO(2) + a 3-oxo-dodecanoyl-[acp] in the intracellular. MNXR63795_i (EC 2.3.1.41), encoded by MetaCyc_GC7Y_1043_MONOMER or MetaCyc_GC7Y_1047_MONOMER.
- a cis-Δ3-decenoyl-[acp] + a malonyl-[acp] <=> a 3-oxo-cis-Δ5-dodecenoyl-[acp] + CO(2) + holo-[acyl-carrier protein] in the intracellular. MNXR37931_i, no gene assigned.
- H(+) + a 3-oxo-cis-Δ5-dodecenoyl-[acp] + NADPH <=> a 3R-hydroxy cis Δ5-dodecenoyl-[acp] + NADP(+) in the intracellular. MNXR24130_i (EC 1.1.1.100), no gene assigned.
- a trans-Δ3-cis-Δ5-dodecenoyl-[acp] + H2O <=> a 3R-hydroxy cis Δ5-dodecenoyl-[acp] in the intracellular. MNXR24131_i (EC 4.2.1.59), encoded by MetaCyc_GC7Y_1049_MONOMER.
- H(+) + a trans-Δ3-cis-Δ5-dodecenoyl-[acp] + NADPH <=> a cis-Δ5-dodecenoyl-[acp] + NADP(+) in the intracellular. MNXR24132_i (EC 1.3.1.10), no gene assigned.
- a 3-oxo-cis-Δ7-tetradecenoyl-[acp] + CO(2) + holo-[acyl-carrier protein] <=> a cis-Δ5-dodecenoyl-[acp] + a malonyl-[acp] in the intracellular. MNXR37315_i (EC 2.3.1.41), encoded by MetaCyc_GC7Y_1043_MONOMER or MetaCyc_GC7Y_1047_MONOMER.
- CO(2) + a 3-oxo-myristoyl-[acp] + holo-[acyl-carrier protein] <=> a dodecanoyl-[acp] + a malonyl-[acp] in the intracellular. MNXR37884_i (EC 2.3.1.41), encoded by MetaCyc_GC7Y_1043_MONOMER or MetaCyc_GC7Y_1047_MONOMER.
- CO(2) + a 3-oxo-octanoyl-[acp] + holo-[acyl-carrier protein] <=> a malonyl-[acp] + a hexanoyl-[acp] in the intracellular. MNXR37881_i (EC 2.3.1.41), encoded by MetaCyc_GC7Y_1043_MONOMER or MetaCyc_GC7Y_1047_MONOMER.
- CoA + CO(2) + a 3-oxo-behenoyl-[acp] <=> icosanoyl-CoA(4-) + a malonyl-[acp] in the intracellular. MNXR24531_i (EC 2.3.1.41), encoded by MetaCyc_GC7Y_1043_MONOMER or MetaCyc_GC7Y_1047_MONOMER.
- CO(2) + a 3-oxo-decanoyl-[acp] + holo-[acyl-carrier protein] <=> an octanoyl-[acp] + a malonyl-[acp] in the intracellular. MNXR37882_i (EC 2.3.1.41), encoded by MetaCyc_GC7Y_1043_MONOMER or MetaCyc_GC7Y_1047_MONOMER.
- H(+) + an octanoyl-[acp] + malonyl-CoA <=> CoA + CO(2) + a 3-oxo-decanoyl-[acp] in the intracellular. MNXR63794_i (EC 2.3.1.41), encoded by MetaCyc_GC7Y_1043_MONOMER or MetaCyc_GC7Y_1047_MONOMER.
- 2 H(+) + S-adenosyl-L-methionine + cobalt-precorrin-7 <=> CO(2) + S-adenosyl-L-homocysteine + cobalt-precorrin-8x in the intracellular. MNXR9219_i (EC 2.1.1.196), encoded by MetaCyc_GC7Y_1801_MONOMER.
- cobalt-precorrin-8x <=> cobyrinate in the intracellular. MNXR37818_i, encoded by MetaCyc_GC7Y_1803_MONOMER.
- 2 H2O + 2 ATP + 2 L-glutamine zwitterion + cobyrinate <=> 3 H(+) + 2 ADP + 2 L-glutamate + 2 phosphate + cob(II)yrinic acid a,c diamide(4-) in the intracellular. MNXR63614_i (EC 6.3.5.11), encoded by MetaCyc_GC7Y_1805_MONOMER.
- 3 H(+) + flavin mononucleotide + 2 cob(I)yrinate a,c-diamide <=> FMNH2 + 2 cob(II)yrinic acid a,c diamide(4-) in the intracellular. MNXR62101_i (EC 1.16.8.1), no gene assigned.
- L-glutamate + N-acetylglutaminylglutamine amide <=> L-glutamine zwitterion + N-acetylglutaminylglutamine in the intracellular. MNXR63001_i, encoded by MetaCyc_GC7Y_467_MONOMER or MetaCyc_GC7Y_1976_MONOMER.
- H(+) + CoA + H2O + N-acetylglutaminylglutamine <=> acetyl-CoA(4-) + 2 L-glutamine zwitterion in the intracellular. MNXR63000_i, no gene assigned.
- CoA + β-ketovaleryl-CoA <=> acetyl-CoA(4-) + propanoyl-CoA in the intracellular. MNXR62625_i (EC 2.3.1.9), encoded by MetaCyc_GC7Y_54_MONOMER.
- CoA + 2-methylacetoacetyl-CoA(4-) <=> acetyl-CoA(4-) + propanoyl-CoA in the intracellular. MNXR62028_i (EC 2.3.1.9), encoded by MetaCyc_GC7Y_54_MONOMER.
- androstenedione + propanoyl-CoA <=> 3-oxo-23,24-bisnorchol-4-en-17-ol-22-oyl-CoA in the intracellular. MNXR62679_i (EC 2.3.1.-), no gene assigned.
- 3-oxo-23,24-bisnorchol-4,17(20)-dien-22-oyl-CoA + H2O <=> 3-oxo-23,24-bisnorchol-4-en-17-ol-22-oyl-CoA in the intracellular. MNXR22339_i (EC 4.2.1.-), no gene assigned.
- CoA + 3,24-dioxocholest-4-en-26-oyl-CoA <=> 3-oxochol-4-en-24-oyl-CoA + propanoyl-CoA in the intracellular. MNXR62672_i (EC 2.3.1.176), encoded by MetaCyc_GC7Y_54_MONOMER.
- 3-oxochol-4-en-24-oyl-CoA + an oxidized electron acceptor <=> 3-oxochol-4,22-dien-24-oyl-CoA + AH2 in the intracellular. MNXR62673_i (EC 1.3.99.-), no gene assigned.
- 3-oxochol-4,22-dien-24-oyl-CoA + H2O <=> 22-hydroxy-3-oxochol-4-en-24-oyl-CoA in the intracellular. MNXR22323_i (EC 4.2.1.-), no gene assigned.
- H(+) + NADH(2-) + 3,22-dioxochol-4-en-24-oyl-CoA <=> NAD(+) + 22-hydroxy-3-oxochol-4-en-24-oyl-CoA in the intracellular. MNXR22324_i (EC 1.1.1.35), no gene assigned.
- H(+) + NADH(2-) + a trans hexadecenoyl-[acp] <=> a palmitoyl-[acp] + NAD(+) in the intracellular. MNXR23954_i (EC 1.3.1.9), encoded by MetaCyc_GC7Y_1037_MONOMER.
- H2O + a palmitoyl-[acp] <=> H(+) + palmitate + holo-[acyl-carrier protein] in the intracellular. MNXR37887_i (EC 3.1.2.14), no gene assigned.
- H2O + acyl-[acyl-carrier protein] <=> fatty acid anion + holo-[acyl-carrier protein] in the intracellular. MNXR63417_i (EC 3.1.2.14), encoded by MetaCyc_GC7Y_350_MONOMER.
- H2O + aldehyde + NADP(+) <=> 2 H(+) + NADPH + fatty acid anion in the intracellular. aldehyde:NADP+ oxidoreductase (EC 1.2.1.4, 1.2.1.5), encoded by MetaCyc_GC7Y_36_MONOMER. KEGG R00634.
- H(+) + fatty acid anion + phosphate <=> acyl monophosphate + H2O in the intracellular. Acyl phosphate phosphohydrolase (EC 3.6.1.7), encoded by MetaCyc_GC7Y_1283_MONOMER. KEGG R00539.
- H2O + a stearoyl-[acp] <=> H(+) + stearate + holo-[acyl-carrier protein] in the intracellular. MNXR63775_i (EC 3.1.2.14), no gene assigned.
- a cis-delta19-C38:1-[acp] + a malonyl-[acp] <=> a cis-delta21-3-oxo-C40:1-[acp] + CO(2) + holo-[acyl-carrier protein] in the intracellular. MNXR64018_i (EC 2.3.1.41), encoded by MetaCyc_GC7Y_1043_MONOMER or MetaCyc_GC7Y_1047_MONOMER.
- a palmitoyl-[acp] + a malonyl-[acp] <=> a 3-oxo-stearoyl-[acp] + CO(2) + holo-[acyl-carrier protein] in the intracellular. RXN3O-1803, encoded by MetaCyc_GC7Y_1043_MONOMER or MetaCyc_GC7Y_1047_MONOMER.
- H(+) + a 3-oxo-stearoyl-[acp] + NADPH <=> a (R)-3-hydroxystearoyl-[acp] + NADP(+) in the intracellular. MNXR23932_i (EC 1.1.1.100), no gene assigned.
- a trans-octadec-2-enoyl-[acp] + H2O <=> a (R)-3-hydroxystearoyl-[acp] in the intracellular. MNXR23933_i (EC 4.2.1.59), no gene assigned.
- H(+) + NADPH + 3-[(3aS,4S,7aS)-7a-methyl-1,5-dioxo-octahydro-1H-inden-4-yl]propanoyl-CoA <=> 5-hydroxy-3-[(3aS,4S,5R,7aS)-7a-methyl-1,5-dioxo-octahydro-1H-inden-4-yl]propanoyl-CoA + NADP(+) in the intracellular. MNXR22342_i (EC 1.1.1.145), encoded by MetaCyc_GC7Y_186_MONOMER.
- AH2 + (2E)-3-[(3aS,4S,5R,7aS)-5-hydroxy-7a-methyl-1-oxo-octahydro-1H-inden-4-yl]prop-2-enoyl-CoA <=> 5-hydroxy-3-[(3aS,4S,5R,7aS)-7a-methyl-1,5-dioxo-octahydro-1H-inden-4-yl]propanoyl-CoA + an oxidized electron acceptor in the intracellular. MNXR62680_i (EC 1.3.99.-), no gene assigned.
- AH2 + fumarate(2-) <=> succinate(2-) + an oxidized electron acceptor in the intracellular. succinate:acceptor oxidoreductase (EC 1.3.99.1), encoded by Lreu_1530 or MetaCyc_GC7Y_1614_MONOMER. KEGG R00412.
- H(+) + NADPH + an oxidized electron acceptor <=> AH2 + NADP(+) in the intracellular. NADPH:acceptor oxidoreductase (EC 1.6.99.1, 1.6.99.6), encoded by MetaCyc_GC7Y_1635_MONOMER or MetaCyc_GC7Y_1887_MONOMER. KEGG R00282.
- pyruvate + AH2 <=> (R)-lactate + an oxidized electron acceptor in the intracellular. (R)-2-hydroxy-acid:acceptor 2-oxidoreductase (EC 1.1.99.6), encoded by MetaCyc_GC7Y_45_MONOMER or MetaCyc_GC7Y_730_MONOMER or MetaCyc_GC7Y_1714_MONOMER or MetaCyc_GC7Y_1775_MONOMER. KEGG R00297.
- 3-oxo-23,24-bisnorchol-4-en-22-oyl-CoA + an oxidized electron acceptor <=> 3-oxo-23,24-bisnorchol-4,17(20)-dien-22-oyl-CoA + AH2 in the intracellular. MNXR62678_i (EC 1.3.99.-), no gene assigned.
- AH2 + 3-oxocholest-4,24-dien-26-oyl-CoA <=> 3-oxocholest-4-en-26-oyl-CoA + an oxidized electron acceptor in the intracellular. MNXR62671_i (EC 1.3.99.-), no gene assigned.
- 2 H(+) + 3-oxocholest-4-en-26-oate + CoA + ATP <=> diphosphate(3-) + AMP + 3-oxocholest-4-en-26-oyl-CoA in the intracellular. MNXR62670_i (EC 6.2.1.3), encoded by MetaCyc_GC7Y_935_MONOMER.
- Dimethylallyl diphosphate + polynucleotide <=> diphosphate(3-) + a tRNA containing N6-dimethylallyladenosine in the intracellular. MNXR63935_i (EC 2.5.1.75), encoded by MetaCyc_GC7Y_1264_MONOMER.
- 2 H(+) + diphosphate(3-) + AMP + a [tRNAIle2]-2-lysidine34 <=> a [tRNAIle2]-cytidine34 + ATP + L-lysinium(1+) in the intracellular. MNXR63196_i (EC 6.3.4.19), encoded by MetaCyc_GC7Y_271_MONOMER.
- diphosphate(3-) + RNA <=> RNA + ribonucleoside triphosphate in the intracellular. MNXR14612_i (EC 2.7.7.48, 2.7.7.6), encoded by MetaCyc_GC7Y_234_MONOMER or MetaCyc_GC7Y_1535_MONOMER or MetaCyc_GC7Y_1569_MONOMER or MetaCyc_GC7Y_1570_MONOMER.
- RNA + H2O <=> a 3' phosphooligonucleotide + nucleoside 3'-phosphate in the intracellular. MNXR61660_i (EC 3.1.27.1, 3.1.27.5), encoded by MetaCyc_GC7Y_705_MONOMER.
- H(+) + ATP + ribonucleoside diphosphate <=> ribonucleoside triphosphate + ADP in the intracellular. ATP:nucleoside-diphosphate phosphotransferase (EC 2.7.4.6), encoded by MetaCyc_GC7Y_207_MONOMER. KEGG R00331.
- H2O + ribonucleoside triphosphate <=> H(+) + diphosphate(3-) + a nucleoside monophosphate in the intracellular. MNXR36946_i (EC 3.6.1.19), encoded by MetaCyc_GC7Y_560_MONOMER or MetaCyc_GC7Y_701_MONOMER.
- H2O + single-stranded DNA <=> a single-stranded oligodeoxyribonucleotide + a nucleoside monophosphate in the intracellular. MNXR61637_i (EC 3.1.11.6), encoded by MetaCyc_GC7Y_1242_MONOMER or MetaCyc_GC7Y_1243_MONOMER.
- DNA <=> DNA + a nucleoside monophosphate in the intracellular. MNXR36846_i (EC 3.1.11.2), encoded by MetaCyc_GC7Y_1150_MONOMER.
- H2O + a dinucleotide (nucleic acid) <=> 2 H(+) + 2 a nucleoside monophosphate in the intracellular. MNXR62054_i (EC 3.6.1.9), encoded by MetaCyc_GC7Y_1948_MONOMER.
- H2O + a RNA-DNA hybrid <=> DNA + a nucleoside monophosphate in the intracellular. MNXR61655_i (EC 3.1.26.4), encoded by MetaCyc_GC7Y_722_MONOMER or MetaCyc_GC7Y_824_MONOMER or MetaCyc_GC7Y_973_MONOMER.
- a tRNA precursor with a 5' extension and a long 3' trailer <=> a tRNA precursor with a 5' extension + a nucleoside monophosphate in the intracellular. MNXR37944_i (EC 3.1.13.1), encoded by MetaCyc_GC7Y_409_MONOMER.
- a tRNA precursor with a 5' extension <=> a single-stranded RNA + an uncharged tRNA in the intracellular. MNXR24308_i (EC 3.1.26.5), encoded by MetaCyc_GC7Y_705_MONOMER or MetaCyc_GC7Y_2026_MONOMER.